EMBL GEMs Prevotella albensis DSM 11370 JCM 12258: Nucleotide Salvage Pathway
Organism: Prevotella albensis DSM 11370 JCM 12258
101 reactions and 37 genes.
The model file names no subsystems; reactions are grouped by the subsystem or pathway that their identifiers have in BiGG, VMH, KEGG or MetaCyc, so a group may be only a fragment of its pathway.

- 2',3'-Cyclic UMP + H2O => 3'-UMP + H+ in the periplasm. 2',3'-cyclic-nucleotide phosphodiesterase (UMP) (periplasm) (EC 3.1.4.16), encoded by WP_024989383.1.
- 3'-UMP + H2O => Phosphate + Uridine in the periplasm. 3'-nucleotidase (UMP) (periplasm) (EC 3.1.3.6), encoded by WP_024989383.1.
- 2',3'-Cyclic CMP + H2O => 3'-cmp + H+ in the periplasm. 2',3'-cyclic-nucleotide phosphodiesterase (CMP) (periplasm) (EC 3.1.4.16), encoded by WP_024989383.1.
- 3'-cmp + H2O => Cytidine + Phosphate in the periplasm. 3'-nucleotidase (CMP) (periplasm) (EC 3.1.3.6), encoded by WP_024989383.1.
- 2',3'-Cyclic AMP + H2O => 3'-AMP + H+ in the periplasm. 2',3'-cyclic-nucleotide phosphodiesterase (AMP) (periplasm) (EC 3.1.4.16), encoded by WP_024989383.1.
- 3'-AMP + H2O => Adenosine + Phosphate in the periplasm. 3'-nucleotidase (AMP) (periplasm) (EC 3.1.3.6), encoded by WP_024989383.1.
- 2',3'-Cyclic GMP + H2O => 3'-GMP + H+ in the periplasm. 2',3'-cyclic-nucleotide phosphodiesterase (GMP) (periplasm) (EC 3.1.4.16), encoded by WP_024989383.1.
- 3'-GMP + H2O => Guanosine + Phosphate in the periplasm. 3'-nucleotidase (GMP) (periplasm) (EC 3.1.3.6), encoded by WP_024989383.1.
- AMP + ATP <=> 2 ADP in the cytosol. Adenylate kinase (EC 2.7.4.3), encoded by WP_027452435.1.
- AMP + GTP <=> ADP + GDP in the cytosol. Adentylate kinase (GTP) (EC 2.7.4.4), encoded by WP_024990215.1 or WP_027452435.1.
- 2 ATP + H+ => P1,P4-Bis(5'-adenosyl) tetraphosphate + Diphosphate in the cytosol. Ap4A synthetase (EC 2.7.7), encoded by WP_024989073.1.
- P1,P4-Bis(5'-adenosyl) tetraphosphate + H2O => 2 ADP + 2 H+ in the cytosol. Ap4A hydrolase (EC 3.6.1.41), no gene assigned.
- ATP + H+ + H2O => ITP + Ammonium in the cytosol. ATP amine hydrolysis (spontaneous) (EC 3.5.4.18), spontaneous (no gene).
- AMP + ITP <=> ADP + IDP in the cytosol. Adentylate kinase (ITP), encoded by WP_027452435.1.
- H2O + ITP => H+ + IDP + Phosphate in the cytosol. Nucleoside-triphosphatase (ITP) (EC 3.6.1.5), encoded by WP_024989062.1.
- H2O + ITP => H+ + IMP + Diphosphate in the cytosol. Nucleoside triphosphate pyrophosphorylase (itp) (EC 3.6.1.8), encoded by WP_024990142.1 or WP_024990365.1.
- H2O + IMP => Inosine + Phosphate in the cytosol. 5'-nucleotidase (IMP) (EC 3.1.3.5), encoded by WP_024989054.1 or WP_024989702.1.
- Inosine + Phosphate <=> Hypoxanthine + Alpha-D-Ribose 1-phosphate in the cytosol. Purine-nucleoside phosphorylase (Inosine) (EC 2.4.2.15), encoded by WP_027452659.1.
- Hypoxanthine + 5-Phospho-alpha-D-ribose 1-diphosphate => IMP + Diphosphate in the cytosol. Hypoxanthine phosphoribosyltransferase (Hypoxanthine) (EC 2.4.2.8), encoded by WP_024989709.1.
- Deoxyinosine + Phosphate <=> 2-Deoxy-D-ribose 1-phosphate + Hypoxanthine in the cytosol. Purine-nucleoside phosphorylase (Deoxyinosine) (EC 2.4.2.4), encoded by WP_027452659.1.
- Deoxyuridine + Phosphate <=> 2-Deoxy-D-ribose 1-phosphate + Uracil in the cytosol. Deoxyuridine phosphorylase (EC 2.4.2.4), encoded by WP_027452545.1 or WP_027452659.1.
- Deoxyadenosine + Phosphate <=> 2-Deoxy-D-ribose 1-phosphate + Adenine in the cytosol. Purine-nucleoside phosphorylase (Deoxyadenosine) (EC 2.4.2.1), encoded by WP_027452545.1 or WP_027452659.1.
- Deoxyguanosine + Phosphate <=> 2-Deoxy-D-ribose 1-phosphate + Guanine in the cytosol. Purine-nucleoside phosphorylase (Deoxyguanosine) (EC 2.4.2.4), encoded by WP_027452659.1.
- Phosphate + Thymidine <=> 2-Deoxy-D-ribose 1-phosphate + Thymine in the cytosol. Thymidine phosphorylase (EC 2.4.2.4), no gene assigned.
- Guanine + H+ + H2O => Ammonium + Xanthine in the cytosol. Guanine deaminase (EC 3.5.4.3), encoded by WP_024989452.1.
- Phosphate + Xanthosine <=> Alpha-D-Ribose 1-phosphate + Xanthine in the cytosol. Purine-nucleoside phosphorylase (Xanthosine) (EC 2.4.2.1), encoded by WP_027452659.1.
- Adenosine + Phosphate <=> Adenine + Alpha-D-Ribose 1-phosphate in the cytosol. Purine-nucleoside phosphorylase (Adenosine) (EC 2.4.2.1), encoded by WP_027452545.1 or WP_027452659.1.
- Adenine + H+ + H2O => Hypoxanthine + Ammonium in the cytosol. Adenine deaminase (EC 3.5.4.2), encoded by WP_027452214.1.
- Adenine + 5-Phospho-alpha-D-ribose 1-diphosphate => AMP + Diphosphate in the cytosol. Adenine phosphoribosyltransferase (EC 2.4.2.8), encoded by WP_024990153.1.
- Guanosine + Phosphate <=> Guanine + Alpha-D-Ribose 1-phosphate in the cytosol. Purine-nucleoside phosphorylase (Guanosine) (EC 2.4.2.15), encoded by WP_027452659.1.
- Guanine + 5-Phospho-alpha-D-ribose 1-diphosphate => GMP + Diphosphate in the cytosol. Guanine phosphoribosyltransferase (EC 2.4.2.8), encoded by WP_024989709.1 or WP_024990153.1.
- ATP + GMP <=> ADP + GDP in the cytosol. Guanylate kinase (GMP:ATP) (EC 2.7.4.8), encoded by WP_024990215.1.
- GMP + H2O => Guanosine + Phosphate in the cytosol. 5'-nucleotidase (GMP) (EC 3.1.3.5), encoded by WP_024989054.1 or WP_024989701.1 or WP_024989702.1.
- Phosphate + Uridine <=> Alpha-D-Ribose 1-phosphate + Uracil in the cytosol. Pyrimidine-nucleoside phosphorylase (uracil) (EC 2.4.2.3), encoded by WP_024989235.1.
- 5,6-dihydrouracil + NAD+ <=> H+ + NADH + Uracil in the cytosol. Dihydrouracil dehydrogenase (NAD) (EC 1.3.1.1), no gene assigned.
- 5-Phospho-alpha-D-ribose 1-diphosphate + Uracil => Diphosphate + UMP in the cytosol. Uracil phosphoribosyltransferase (EC 2.4.2.9), encoded by WP_024989493.1.
- H2O + UMP => Phosphate + Uridine in the cytosol. 5'-nucleotidase (UMP) (EC 3.1.3.5), encoded by WP_024989054.1 or WP_024989701.1 or WP_024989702.1.
- ATP + Uridine => ADP + H+ + UMP in the cytosol. Uridine kinase  ATPUridine (EC 2.7.1.48), encoded by WP_024989132.1 or WP_024989496.1.
- ATP + UMP <=> ADP + UDP in the cytosol. UMP kinase (EC 2.7.4.4), encoded by WP_024990279.1 or WP_027452426.1.
- GTP + Uridine => GDP + H+ + UMP in the cytosol. Uridine kinase (GTP:Uridine) (EC 2.7.1.48), encoded by WP_024989132.1 or WP_024989496.1.
- Cytosine + H+ + H2O => Ammonium + Uracil in the cytosol. Cytosine deaminase (EC 3.5.4.1), encoded by WP_027452427.1.
- ATP + CMP <=> ADP + CDP in the cytosol. Cytidylate kinase (CMP) (EC 2.7.4.25), encoded by WP_024990279.1.
- CDP + Reduced thioredoxin => DCDP + H2O + Oxidized thioredoxin in the cytosol. Ribonucleoside-diphosphate reductase (CDP) (EC 1.17.4.1), encoded by WP_036889205.1.
- ATP + DCMP <=> ADP + DCDP in the cytosol. Cytidylate kinase (dCMP) (EC 2.7.4.25), encoded by WP_024990279.1.
- 2 GTP => 2 Diphosphate + Cyclic diguanosine monophosphate in the cytosol. Diguanylate cyclase, encoded by WP_024990463.1 or WP_027452503.1 or WP_036889073.1.
- GTP + 2 H2O => GMP + 2 H+ + 2 Phosphate in the cytosol. GTP diphosphohydrolase (EC 3.6.1.5), encoded by WP_024989212.1.
- GTP + H+ + H2O => Ammonium + XTP in the cytosol. GTP amine hydrolysis (spontaneous), spontaneous (no gene).
- H2O + XTP => H+ + Diphosphate + Xanthosine 5'-phosphate in the cytosol. Nucleoside triphosphate pyrophosphorylase (xtp) (EC 3.6.1.66), encoded by WP_024990142.1.
- H2O + Xanthosine 5'-phosphate => Phosphate + Xanthosine in the cytosol. 5'-nucleotidase (XMP) (EC 3.1.3.5), encoded by WP_024989054.1 or WP_024989701.1 or WP_024989702.1.
- H2O + 5-Phosphoguanylyl(3->5)guanosine => 2 GMP + H+ in the cytosol. Linear diguanylate phosphodiesterase, no gene assigned.
- ATP + UDP <=> ADP + UTP in the cytosol. Nucleoside-diphosphate kinase (ATP:UDP) (EC 2.7.4.6), no gene assigned.
- H2O + UTP => H+ + Diphosphate + UMP in the cytosol. Nucleoside triphosphate pyrophosphorylase (utp) (EC 3.6.1.8), encoded by WP_024990365.1.
- Reduced thioredoxin + UTP => DUTP + H2O + Oxidized thioredoxin in the cytosol. Ribonucleoside triphosphate reductase  UTP (EC 1.17.4.2), encoded by WP_081657176.1.
- DUTP + H2O => DUMP + H+ + Diphosphate in the cytosol. DUTP diphosphatase (EC 3.6.1.23), encoded by WP_024989830.1.
- DUMP + H2O => Deoxyuridine + Phosphate in the cytosol. 5'-nucleotidase (dUMP) (EC 3.1.3.89), encoded by WP_024989054.1 or WP_024989701.1.
- ATP + Deoxyuridine => ADP + DUMP + H+ in the cytosol. Deoxyuridine kinase (ATP:Deoxyuridine) (EC 2.7.1.21), encoded by WP_024989681.1.
- DUMP + 5,10-Methylenetetrahydrofolate => 7,8-Dihydrofolate + DTMP in the cytosol. Thymidylate synthase (EC 2.1.1.45), encoded by WP_024990270.1.
- ATP + DTMP <=> ADP + DTDP in the cytosol. DTMP kinase (EC 2.7.4.9), no gene assigned.
- ATP + DTDP <=> ADP + DTTP in the cytosol. Nucleoside-diphosphate kinase (ATP:dTDP) (EC 2.7.4.6), no gene assigned.
- DTTP + H2O => DTMP + H+ + Diphosphate in the cytosol. Nucleoside triphosphate pyrophosphorylase (dttp) (EC 3.6.1.19), encoded by WP_024990365.1.
- DTMP + H2O => Phosphate + Thymidine in the cytosol. 5'-nucleotidase (dTMP) (EC 3.1.3.89), encoded by WP_024989054.1 or WP_024989701.1.
- ATP + Thymidine => ADP + DTMP + H+ in the cytosol. Thymidine kinase (ATP:thymidine) (EC 2.7.1.21), encoded by WP_024989681.1.
- ATP + DUMP <=> ADP + DUDP in the cytosol. Uridylate kinase (dUMP) (EC 2.7.4.9), encoded by WP_024990279.1.
- ATP + H+ + Nicotinate D-ribonucleotide <=> Deamino-NAD+ + Diphosphate in the cytosol. Nicotinate-nucleotide adenylyltransferase (EC 2.7.7.18), encoded by WP_024990216.1.
- DIMP + H2O => Deoxyinosine + Phosphate in the periplasm. 5'-nucleotidase (dIMP) (periplasm), encoded by WP_024989702.1.
- DUMP + H2O => Deoxyuridine + Phosphate in the periplasm. 5'-nucleotidase (dUMP) (EC 3.1.3.89), encoded by WP_024989702.1.
- H2O + UMP => Phosphate + Uridine in the periplasm. 5'-nucleotidase (UMP) (EC 3.1.3.5), encoded by WP_024989702.1.
- DCMP + H2O => Deoxycytidine + Phosphate in the periplasm. 5'-nucleotidase (dCMP) (EC 3.1.3.89), encoded by WP_024989702.1.
- CMP + H2O => Cytidine + Phosphate in the cytosol. 5'-nucleotidase (CMP) (EC 3.1.3.91), encoded by WP_024989054.1 or WP_024989701.1 or WP_024989702.1.
- Cytidine + H+ + H2O => Ammonium + Uridine in the cytosol. Cytidine deaminase (EC 3.5.4.5), encoded by WP_024989361.1.
- ATP + Cytidine => ADP + CMP + H+ in the cytosol. ATP:cytidine 5'-phosphotransferase (EC 2.7.1.48), encoded by WP_024989132.1.
- Cytidine + GTP => CMP + GDP + H+ in the cytosol. Cytidine kinase (GTP) (EC 2.7.1.48), encoded by WP_024989132.1 or WP_024989496.1.
- DAMP + H2O => Deoxyadenosine + Phosphate in the periplasm. 5'-nucleotidase (dAMP) (EC 3.1.3.89), encoded by WP_024989702.1.
- AMP + H2O => Adenosine + Phosphate in the cytosol. 5'-nucleotidase (AMP) (EC 3.1.3.5), encoded by WP_024989054.1 or WP_024989701.1 or WP_024989702.1.
- Adenosine + ATP => ADP + AMP + H+ in the cytosol. Adenosine kinase (EC 2.7.1.74), encoded by WP_027452374.1 or WP_027452435.1.
- DGMP + H2O => Deoxyguanosine + Phosphate in the periplasm. 5'-nucleotidase (dGMP) (EC 3.1.3.89), encoded by WP_024989702.1.
- GTP + H2O => GDP + H+ + Phosphate in the cytosol. Nucleoside-triphosphatase (GTP) (EC 3.6.5.6), encoded by WP_024989062.1.
- CTP + H2O => CDP + H+ + Phosphate in the cytosol. Nucleoside-triphosphatase (CTP) (EC 3.6.1.5), encoded by WP_024989062.1.
- GTP + H2O => GMP + H+ + Diphosphate in the cytosol. Nucleoside triphosphate pyrophosphorylase (gtp) (EC 3.6.1.8), encoded by WP_024990365.1.
- CTP + H2O => CMP + H+ + Diphosphate in the cytosol. Nucleoside triphosphate pyrophosphorylase (ctp) (EC 3.6.1.8), encoded by WP_024990365.1.
- ATP + H2O => AMP + H+ + Diphosphate in the cytosol. Nucleoside triphosphate pyrophosphorylase (atp) (EC 3.6.1.8), encoded by WP_024990365.1.
- ADP + Reduced thioredoxin => DADP + H2O + Oxidized thioredoxin in the cytosol. Ribonucleoside-diphosphate reductase (ADP) (EC 1.17.4.1), encoded by WP_036889205.1.
- ATP + DAMP <=> ADP + DADP in the cytosol. Deoxyadenylate kinase (EC 2.7.4.3), encoded by WP_024989653.1 or WP_027452435.1.
- GDP + Reduced thioredoxin => DGDP + H2O + Oxidized thioredoxin in the cytosol. Ribonucleoside-diphosphate reductase (GDP) (EC 1.17.4.1), encoded by WP_036889205.1.
- ATP + DGMP <=> ADP + DGDP in the cytosol. Deoxyguanylate kinase (dGMP:ATP) (EC 2.7.4.8), encoded by WP_024990215.1.
- ATP + DGDP <=> ADP + DGTP in the cytosol. Nucleoside-diphosphate kinase (ATP:dGDP) (EC 2.7.4.6), no gene assigned.
- DGTP + H2O => DGMP + H+ + Diphosphate in the cytosol. Nucleoside triphosphate pyrophosphorylase (dgtp) (EC 3.6.1.19), encoded by WP_024990365.1.
- DGMP + H2O => Deoxyguanosine + Phosphate in the cytosol. 5'-nucleotidase (dGMP) (EC 3.1.3.89), encoded by WP_024989054.1 or WP_024989701.1.
- DGTP + H2O => Deoxyguanosine + Inorganic triphosphate in the cytosol. Nucleoside triphosphate tripolyhydrolase (EC 3.1.5.1), encoded by WP_024989829.1.
- Reduced thioredoxin + UDP => DUDP + H2O + Oxidized thioredoxin in the cytosol. Ribonucleoside-diphosphate reductase (UDP) (EC 1.17.4.1), encoded by WP_036889205.1.
- ATP + Reduced thioredoxin => DATP + H2O + Oxidized thioredoxin in the cytosol. Ribonucleoside triphosphate reductase  ATP (EC 1.17.4.2), encoded by WP_081657176.1.
- DATP + H+ + H2O => DITP + Ammonium in the cytosol. DATP amine hydrolysis (spontaneous), spontaneous (no gene).
- DITP + H2O => DIMP + H+ + Diphosphate in the cytosol. Nucleoside triphosphate pyrophosphorylase (ditp) (EC 3.6.1.66), encoded by WP_024990142.1 or WP_024990365.1.
- DIMP + H2O => Deoxyinosine + Phosphate in the cytosol. 5'-nucleotidase (dIMP), encoded by WP_024989054.1.
- DATP + H2O => DAMP + H+ + Diphosphate in the cytosol. Nucleoside triphosphate pyrophosphorylase (datp) (EC 3.6.1.19), encoded by WP_024990365.1.
- DAMP + H2O => Deoxyadenosine + Phosphate in the cytosol. 5'-nucleotidase (dAMP) (EC 3.1.3.89), encoded by WP_024989054.1 or WP_024989701.1.
- GTP + Reduced thioredoxin => DGTP + H2O + Oxidized thioredoxin in the cytosol. Ribonucleoside triphosphate reductase  GTP (EC 1.17.4.2), encoded by WP_081657176.1.
- CTP + Reduced thioredoxin => DCTP + H2O + Oxidized thioredoxin in the cytosol. Ribonucleoside triphosphate reductase  CTP (EC 1.17.4.2), encoded by WP_081657176.1.
- DCTP + H2O => DCMP + H+ + Diphosphate in the cytosol. Nucleoside triphosphate pyrophosphorylase (dctp) (EC 3.6.1.65), encoded by WP_024990365.1.
- DCMP + H2O => Deoxycytidine + Phosphate in the cytosol. 5'-nucleotidase (dCMP) (EC 3.1.3.89), encoded by WP_024989054.1 or WP_024989701.1.
- Deoxycytidine + H+ + H2O => Deoxyuridine + Ammonium in the cytosol. Deoxycytidine deaminase (EC 3.5.4.5), encoded by WP_024989361.1.

Genes: WP_024989383.1, WP_027452214.1, WP_027452435.1, WP_024990215.1, WP_027452374.1, WP_024990153.1, WP_024989073.1, WP_027452427.1, WP_024989361.1, WP_024989132.1, WP_024989496.1, WP_024990279.1, WP_024989653.1, WP_024990463.1, WP_027452503.1, WP_036889073.1, WP_024989681.1, WP_027452545.1, WP_027452659.1, WP_024989830.1, WP_024989212.1, WP_024989452.1, WP_024989709.1, WP_024990216.1, WP_024989054.1, WP_024989701.1, WP_024989702.1, WP_024989062.1, WP_024990365.1, WP_024990142.1, WP_024989829.1, WP_024989235.1, WP_036889205.1, WP_081657176.1, WP_024990270.1, WP_027452426.1, WP_024989493.1